PlantCoreMetabolism v1.3.0 (AnyaLindstromBattle/Thesis): histidine biosynthesis
Organism: an organism or community that the file does not name
10 reactions.

- 0.1 aATP + 0.9 ATP + 0.8 PRPP + 0.2 aPRPP => 0.55 PPi + PHOSPHORIBOSYL-ATP + 0.75 H+ + 0.45 bPPI in the plastid. ATPPHOSPHORIBOSYLTRANS-RXN:NIL (EC 2.4.2.17), no gene assigned.
- PHOSPHORIBOSYL-ATP + H2O => 1.45 H+ + PHOSPHORIBOSYL-AMP + 0.45 bPPI + 0.55 PPi in the plastid. HISTPRATPHYD-RXN:Phosphoribosyl-ATP pyrophosphatase (EC 3.6.1.31), no gene assigned.
- H2O + PHOSPHORIBOSYL-AMP => PHOSPHORIBOSYL-FORMIMINO-AICAR-P in the plastid. HISTCYCLOHYD-RXN:Phosphoribosyl-AMP cyclohydrolase (EC 3.5.4.19), no gene assigned.
- PHOSPHORIBOSYL-FORMIMINO-AICAR-P => PHOSPHORIBULOSYL-FORMIMINO-AICAR-P in the plastid. PRIBFAICARPISOM-RXN:N-(5'-phospho-D-ribosylformimino)-5-amino-1-(5''-phosphoribosyl)-4- imidazole carboxamide isomerase (EC 5.3.1.16), no gene assigned.
- L-Glutamine + PHOSPHORIBULOSYL-FORMIMINO-AICAR-P => H+ + L-Glutamate + D-ERYTHRO-IMIDAZOLE-GLYCEROL-P + AICAR in the plastid. GLUTAMIDOTRANS-RXN:NIL, no gene assigned.
- D-ERYTHRO-IMIDAZOLE-GLYCEROL-P => H2O + IMIDAZOLE-ACETOL-P in the plastid. IMIDPHOSDEHYD-RXN:Imidazoleglycerol-phosphate dehydratase (EC 4.2.1.19), no gene assigned.
- L-Glutamate + IMIDAZOLE-ACETOL-P => 2-KETOGLUTARATE + L-HISTIDINOL-P in the plastid. HISTAMINOTRANS-RXN:Histidinol-phosphate aminotransferase (EC 2.6.1.9), no gene assigned.
- L-HISTIDINOL-P + H2O => Pi + L-Histidinol in the plastid. HISTIDPHOS-RXN:Histidinol-phosphatase (EC 3.1.3.15), no gene assigned.
- NAD + L-Histidinol => 1.35 H+ + NADH + 0.35 L-Histidinal + 0.65 bHISTIDINAL in the plastid. HISTOLDEHYD-RXN:Histidinol dehydrogenase (EC 1.1.1.23), no gene assigned.
- 0.65 bHISTIDINAL + NAD + H2O + 0.35 L-Histidinal => 1.65 H+ + NADH + L-Histidine in the plastid. HISTALDEHYD-RXN:Histidinol dehydrogenase (EC 1.1.1.23), no gene assigned.